A KEGG organism pathway
Organism: Burkholderia ambifaria MC40-6 (Prokaryotes > Bacteria > Betaproteobacteria > Burkholderia)
Derived from the reference map by orthology, which does not show that the pathway is active here.

Reaction sequence 1:
(1) beta-D-Glucose 6-phosphate => D-Glucono-1,5-lactone 6-phosphate. beta-D-Glucose 6-phosphate + NADP+ <=> D-Glucono-1,5-lactone 6-phosphate + NADPH + H+ (R02736, EC 1.1.1.363, 1.1.1.49). Catalysed by glucose-6-phosphate 1-dehydrogenase: BamMC406_5293, BamMC406_0839. Alternatively: beta-D-Glucose 6-phosphate + NAD+ <=> D-Glucono-1,5-lactone 6-phosphate + NADH + H+ (R10907, EC 1.1.1.363). Catalysed by glucose-6-phosphate 1-dehydrogenase: BamMC406_5293, BamMC406_0839.
(2) D-Glucono-1,5-lactone 6-phosphate => 6-Phospho-D-gluconate. D-Glucono-1,5-lactone 6-phosphate + H2O <=> 6-Phospho-D-gluconate (R02035, EC 3.1.1.31). Catalysed by 6-phosphogluconolactonase: BamMC406_0838; 6-phosphogluconolactonase: BamMC406_5886, BamMC406_2241, BamMC406_2099.
(3) 6-Phospho-D-gluconate => D-Ribulose 5-phosphate. 6-Phospho-D-gluconate + NADP+ <=> D-Ribulose 5-phosphate + CO2 + NADPH + H+ (R01528, EC 1.1.1.44). Catalysed by 6-phosphogluconate dehydrogenase: BamMC406_3801. Alternatively: 6-Phospho-D-gluconate + NAD+ <=> D-Ribulose 5-phosphate + CO2 + NADH + H+ (R10221, EC 1.1.1.343). Catalysed by 6-phosphogluconate dehydrogenase: BamMC406_3801.
(4) D-Ribulose 5-phosphate <=> D-Xylulose 5-phosphate (R01529, EC 5.1.3.1). Catalysed by ribulose-phosphate 3-epimerase: BamMC406_0465.
(5) From the product of step 3: D-Ribulose 5-phosphate <=> D-Ribose 5-phosphate. D-Ribose 5-phosphate <=> D-Ribulose 5-phosphate (R01056, EC 5.3.1.6). Catalysed by ribose 5-phosphate isomerase A: BamMC406_1471.
(6) D-Ribose 5-phosphate + D-Xylulose 5-phosphate <=> Sedoheptulose 7-phosphate + D-Glyceraldehyde 3-phosphate. Sedoheptulose 7-phosphate + D-Glyceraldehyde 3-phosphate <=> D-Ribose 5-phosphate + D-Xylulose 5-phosphate (R01641, EC 2.2.1.1). Catalysed by transketolase: BamMC406_4663, BamMC406_4664, BamMC406_4930, BamMC406_4931, BamMC406_2287, BamMC406_0562, BamMC406_2288.
(7) Sedoheptulose 7-phosphate + D-Glyceraldehyde 3-phosphate <=> D-Erythrose 4-phosphate + D-Fructose 6-phosphate (R08575, EC 2.2.1.2). Catalysed by transaldolase: BamMC406_2254.
(8) D-Erythrose 4-phosphate + D-Xylulose 5-phosphate <=> D-Fructose 6-phosphate + D-Glyceraldehyde 3-phosphate. D-Fructose 6-phosphate + D-Glyceraldehyde 3-phosphate <=> D-Erythrose 4-phosphate + D-Xylulose 5-phosphate (R01067, EC 2.2.1.1). Catalysed by transketolase: BamMC406_4663, BamMC406_4664, BamMC406_4930, BamMC406_4931, BamMC406_2287, BamMC406_0562, BamMC406_2288.
(9) D-Fructose 6-phosphate <=> alpha-D-Glucose 6-phosphate. alpha-D-Glucose 6-phosphate <=> D-Fructose 6-phosphate (R13199, EC 5.3.1.9). Catalysed by glucose-6-phosphate isomerase: BamMC406_1835.
(10) alpha-D-Glucose 6-phosphate <=> beta-D-Glucose 6-phosphate (R02739, EC 5.3.1.9). Catalysed by glucose-6-phosphate isomerase: BamMC406_1835.

Reaction sequence 2:
(1) beta-D-Glucose 6-phosphate => D-Glucono-1,5-lactone 6-phosphate. Reaction R02736 (BamMC406_5293, BamMC406_0839), as in step 1 of reaction sequence 1.
(2) D-Glucono-1,5-lactone 6-phosphate => 6-Phospho-D-gluconate. Reaction R02035 (BamMC406_0838, BamMC406_5886, BamMC406_2241, BamMC406_2099), as in step 2 of reaction sequence 1.
(3) 6-Phospho-D-gluconate => 2-Dehydro-3-deoxy-6-phospho-D-gluconate. 6-Phospho-D-gluconate <=> 2-Dehydro-3-deoxy-6-phospho-D-gluconate + H2O (R02036, EC 4.2.1.12). Catalysed by phosphogluconate dehydratase: BamMC406_0581.
(4) 2-Dehydro-3-deoxy-6-phospho-D-gluconate <=> D-Glyceraldehyde 3-phosphate + Pyruvate (R05605, EC 4.1.2.14). Catalysed by 2-dehydro-3-deoxyphosphogluconate aldolase / (4S)-4-hydroxy-2-oxoglutarate aldolase: BamMC406_0582.

Reaction sequence 3 (genes listed for only part of it):
(1) D-Ribulose 5-phosphate + Formaldehyde <=> D-arabino-Hex-3-ulose 6-phosphate. Reaction R05338. No gene is listed for this step.
(2) D-arabino-Hex-3-ulose 6-phosphate <=> D-Fructose 6-phosphate. Reaction R05339. No gene is listed for this step.
(3) D-Fructose 6-phosphate => D-Fructose 1,6-bisphosphate. ATP + D-Fructose 6-phosphate <=> ADP + D-Fructose 1,6-bisphosphate (R00756, EC 2.7.1.11). Catalysed by 6-phosphofructokinase 2: BamMC406_6213.
(4) D-Fructose 1,6-bisphosphate <=> D-Glyceraldehyde 3-phosphate. D-Fructose 1,6-bisphosphate <=> Glycerone phosphate + D-Glyceraldehyde 3-phosphate (R01068, EC 4.1.2.13). Catalysed by fructose-bisphosphate aldolase, class II: BamMC406_2546.

Further reactions:
* D-Ribose 5-phosphate <=> 5-Phospho-alpha-D-ribose 1-diphosphate. ATP + D-Ribose 5-phosphate <=> AMP + 5-Phospho-alpha-D-ribose 1-diphosphate (R01049, EC 2.7.6.1). Catalysed by ribose-phosphate pyrophosphokinase: BamMC406_2720.
* 2-Dehydro-3-deoxy-D-gluconate => 2-Dehydro-3-deoxy-6-phospho-D-gluconate. ATP + 2-Dehydro-3-deoxy-D-gluconate <=> ADP + 2-Dehydro-3-deoxy-6-phospho-D-gluconate (R01541, EC 2.7.1.45). Catalysed by 2-dehydro-3-deoxygluconokinase: BamMC406_1654, BamMC406_1694.
* D-Glyceraldehyde 3-phosphate => 3-Phospho-D-glycerate. D-Glyceraldehyde 3-phosphate + NADP+ + H2O <=> 3-Phospho-D-glycerate + NADPH + H+ (R01058, EC 1.2.1.9). Catalysed by glyceraldehyde-3-phosphate dehydrogenase (NADP+): BamMC406_3408.
* D-Fructose 1,6-bisphosphate => D-Fructose 6-phosphate. D-Fructose 1,6-bisphosphate + H2O <=> D-Fructose 6-phosphate + Orthophosphate (R00762, EC 3.1.3.11). Catalysed by fructose-1,6-bisphosphatase I: BamMC406_0889.
* alpha-D-Glucose 6-phosphate <=> beta-D-Fructose 6-phosphate (R02740, EC 5.3.1.9). Catalysed by glucose-6-phosphate isomerase: BamMC406_1835.
* D-Gluconic acid => 6-Phospho-D-gluconate. ATP + D-Gluconic acid <=> ADP + 6-Phospho-D-gluconate (R01737, EC 2.7.1.12). Catalysed by gluconokinase: BamMC406_0584.
* D-Gluconic acid <=> 2-Keto-D-gluconic acid. D-Gluconic acid + NADP+ <=> 2-Keto-D-gluconic acid + NADPH + H+ (R01739, EC 1.1.1.215). Catalysed by glyoxylate/hydroxypyruvate/2-ketogluconate reductase: BamMC406_1652, BamMC406_0983.
* D-Gluconic acid => 2-Keto-D-gluconic acid. D-Gluconic acid + FAD <=> 2-Keto-D-gluconic acid + FADH2 (R01741, EC 1.1.99.3). Catalysed by gluconate 2-dehydrogenase alpha chain: BamMC406_4120; gluconate 2-dehydrogenase gamma chain: BamMC406_4119.
* D-Glucose => D-Glucono-1,5-lactone. D-Glucose + Quinone <=> D-Glucono-1,5-lactone + Hydroquinone (R00305, EC 1.1.5.9). Catalysed by glucose dehydrogenase: BamMC406_4442.
* D-Ribose <=> D-Ribose 5-phosphate. ATP + D-Ribose <=> ADP + D-Ribose 5-phosphate (R01051, EC 2.7.1.15). Catalysed by ribokinase: BamMC406_1383, BamMC406_1526.
* alpha-D-Ribose 1-phosphate <=> D-Ribose 5-phosphate (R01057, EC 5.4.2.2). Catalysed by phosphomannomutase / phosphoglucomutase: BamMC406_0783.
* beta-D-Glucose <=> D-Glucono-1,5-lactone. beta-D-Glucose + NAD+ <=> D-Glucono-1,5-lactone + NADH + H+ (R01520, EC 1.1.1.47). Catalysed by glucose 1-dehydrogenase: BamMC406_6155.
* beta-D-Glucose <=> D-Glucono-1,5-lactone. beta-D-Glucose + NADP+ <=> D-Glucono-1,5-lactone + NADPH + H+ (R01521, EC 1.1.1.47). Catalysed by glucose 1-dehydrogenase: BamMC406_6155.
* Deoxyribose <=> 2-Deoxy-D-ribose 5-phosphate. 2-Deoxy-D-ribose 5-phosphate + ADP <=> Deoxyribose + ATP (R02750, EC 2.7.1.15). Catalysed by ribokinase: BamMC406_1383, BamMC406_1526.

Compounds on the reference map, across all species:
Pyruvate; D-Glucose; D-Fructose 6-phosphate; D-Ribose 5-phosphate; D-Glyceraldehyde 3-phosphate; 5-Phospho-alpha-D-ribose 1-diphosphate; D-Ribose; 3-Phospho-D-glycerate; D-Glucono-1,5-lactone; D-Ribulose 5-phosphate; 2-Dehydro-3-deoxy-D-gluconate; beta-D-Glucose; D-Xylulose 5-phosphate; D-Gluconic acid; D-Glycerate; D-Erythrose 4-phosphate; 6-Phospho-D-gluconate; D-Fructose 1,6-bisphosphate; D-Glyceraldehyde; alpha-D-Ribose 1-phosphate; 2-Phospho-D-glycerate; alpha-D-Glucose 6-phosphate; 2-Deoxy-D-ribose 1-phosphate; 2-Deoxy-D-ribose 5-phosphate; D-Ribose 1,5-bisphosphate; beta-D-Glucose 6-phosphate; D-Ribulose 1,5-bisphosphate; 6-Phospho-2-dehydro-D-gluconate; D-Glucono-1,5-lactone 6-phosphate; Deoxyribose; Sedoheptulose; 2-Amino-2-deoxy-D-gluconate; 2-Dehydro-3-deoxy-6-phospho-D-gluconate; Sedoheptulose 7-phosphate; D-arabino-Hex-3-ulose 6-phosphate; 2-Keto-D-gluconic acid; D-Glucosaminate-6-phosphate

Name of this pathway: Pentose phosphate pathway - Burkholderia ambifaria MC40-6
KEGG pathway bac00030
Class: Metabolism > Carbohydrate metabolism

The pentose phosphate pathway is a process of glucose turnover that produces NADPH as reducing equivalents and pentoses as essential parts of nucleotides. There are two different phases in the pathway. One is irreversible oxidative phase in which glucose-6P is converted to ribulose-5P by oxidative decarboxylation, and NADPH is generated. The other is reversible non-oxidative phase in which phosphorylated sugars are interconverted to generate xylulose-5P, ribulose-5P, and ribose-5P. Phosphoribosyl pyrophosphate (PRPP) formed from ribose-5P is an activated compound used in the biosynthesis of histidine and purine/pyrimidine nucleotides. This pathway map also shows the Entner-Doudoroff pathway where 6-P-gluconate is dehydrated and then cleaved into pyruvate and glyceraldehyde-3P.

Modules complete in this genome:
* Pentose phosphate pathway (Pentose phosphate cycle) (M00004)
* PRPP biosynthesis, ribose-5P => PRPP (M00005)
* Pentose phosphate pathway, oxidative phase, glucose-6P => ribulose-5P (M00006)
* Pentose phosphate pathway, non-oxidative phase, fructose-6P => ribose-5P (M00007)
* Entner-Doudoroff pathway, glucose-6P => glyceraldehyde-3P + pyruvate (M00008)

Related pathways:
* Glycolysis / Gluconeogenesis; Pentose and glucuronate interconversions; Galactose metabolism; Purine metabolism; Pyrimidine metabolism; Histidine metabolism; Glyoxylate and dicarboxylate metabolism; Vitamin B6 metabolism
